One subsystem of Gut microbiome atlas model msp_0186, a genome-scale metabolic model of [Clostridium] sp. CAG:299 (metagenomic species pangenome msp_0186): 10 reactions.
The model file names no subsystems; reactions are grouped by the subsystem or pathway that their identifiers have in BiGG, VMH, KEGG or MetaCyc, so a group may be only a fragment of its pathway.

reaction | equation | compartment | EC | gene rule | PMID
ATP:4-amino-5-hydroxymethyl-2-methylpyrimidine 5-phosphotransferase | ATP + Toxopyrimidine -> ADP + 4-Amino-5-phosphomethyl-2-methylpyrimidine | cytosol | 2.7.1.49 | - | -
ATP:4-amino-2-methyl-5-phosphomethylpyrimidine phosphotransferase | ATP + 4-Amino-5-phosphomethyl-2-methylpyrimidine <-> ADP + 4-Amino-2-methyl-5-diphosphomethylpyrimidine | cytosol | 2.7.4.7 | - | -
2-Methyl-4-amino-5-hydroxymethylpyrimidine-diphosphate:4-methyl-5- | H+ + 4-Methyl-5--2-phosphoethyl-thiazole + 4-Amino-2-methyl-5-diphosphomethylpyrimidine <-> PPi + Thiamine phosphate | cytosol | 2.5.1.3 | - | -
thiamin phosphatase, extracellular | H2O + Thiamine phosphate -> Phosphate + H+ + Thiamin | cytosol | 3.1.3.-, 3.1.3.2 | - | -
ATP:thiamin pyrophosphotransferase | ATP + Thiamin -> AMP + TPP | cytosol | 2.7.6.2 | - | -
Thiamin diphosphate phosphohydrolase | H2O + TPP -> Phosphate + H+ + Thiamine phosphate | cytosol | 3.6.1.15 | - | -
ATP:thiamin pyrophosphotransferase | ATP + TPP <-> ADP + Thiamin triphosphate | cytosol | 2.7.4.15, 2.7.6.2 | - | -
ATP:4-methyl-5-(2-hydroxyethyl)-thiazole 2-phosphotransferase | ATP + 4-Methyl-5--2-hydroxyethyl-thiazole -> ADP + 4-Methyl-5--2-phosphoethyl-thiazole | cytosol | 2.7.1.50 | - | -
1-Deoxy-D-xylulose-5-phosphate pyruvate-lyase (carboxylating) | Pyruvate + H+ + Glyceraldehyde3-phosphate -> CO2 + 1-deoxy-D-xylulose5-phosphate | cytosol | 2.2.1.7 | - | -
L-cysteine:[ThiI] sulfurtransferase | L-Cysteine + C15811 <-> L-Alanine + C15812 | cytosol | 2.8.1.7 | - | -

Subsystem: Thiamine metabolism